Cardiolipin Biosynthesis CL(22:5(4Z,7Z,10Z,13Z,16Z)/16:0/22:6(4Z,7Z,10Z,13Z,16Z,19Z)/16:1(9Z)) (SMP0683363)

Organism: Rattus norvegicus
Category: Metabolite Pathway / Metabolic

Summary
Cardiolipin (CL) is an important component of the inner mitochondrial membrane where it constitutes about 20% of the total lipid composition. It is essential for the optimal function of numerous enzymes that are involved in mitochondrial energy metabolism (Wikipedia). Cardiolipin biosynthesis occurs mainly in the mitochondria, but there also exists an alternative synthesis route for CDP-diacylglycerol that takes place in the endoplasmic reticulum. This second route may supplement this pathway. All membrane-localized enzymes are coloured dark green in the image. First, dihydroxyacetone phosphate (or glycerone phosphate) from glycolysis is used by the cytosolic enzyme glycerol-3-phosphate dehydrogenase [NAD(+)] to synthesize sn-glycerol 3-phosphate. Second, the mitochondrial outer membrane enzyme glycerol-3-phosphate acyltransferase esterifies an acyl-group to the sn-1 position of sn-glycerol 3-phosphate to form 1-acyl-sn-glycerol 3-phosphate (lysophosphatidic acid or LPA). Third, the enzyme 1-acyl-sn-glycerol-3-phosphate acyltransferase converts LPA into phosphatidic acid (PA or 1,2-diacyl-sn-glycerol 3-phosphate) by esterifying an acyl-group to the sn-2 position of the glycerol backbone. PA is then transferred to the inner mitochondrial membrane to continue cardiolipin synthesis. Fourth, magnesium-dependent phosphatidate cytidylyltransferase catalyzes the conversion of PA into CDP-diacylglycerol. Fifth, CDP-diacylglycerol--glycerol-3-phosphate 3-phosphatidyltransferase synthesizes phosphatidylglycerophosphate (PGP). Sixth, phosphatidylglycerophosphatase and protein-tyrosine phosphatase dephosphorylates PGP to form phosphatidylglycerol (PG). Last, cardiolipin synthase catalyzes the synthesis of cardiolipin by transferring a phosphatidyl group from a second CDP-diacylglycerol to PG. It requires a divalent metal cation cofactor.

References
PMID 15057822, PMID 22673903, PMID 15489334, PMID 15632090